JX_bin_31_pep (JianfengLiu1/Biohydrogen_GEMs_iMeta): Pyrimidine catabolism
Organism: an organism or community that the file does not name
5 reactions and 3 genes.
The model file names no subsystems; reactions are grouped by the subsystem or pathway that their identifiers have in BiGG, VMH, KEGG or MetaCyc, so a group may be only a fragment of its pathway.

reaction | equation | compartment | EC | gene rule | PMID
DHPM1: Dihydropyrimidinase (5,6-dihydrouracil) | 5,6-dihydrouracil + H2O -> N-Carbamoyl-beta-alanine + H+ | cytosol | 3.5.2.2 | JX_bin_31_GM000527 | -
DHPM2: Dihydropyrimidinase (dihydrothymine) | 5,6-Dihydrothymine + H2O -> 3-Ureidoisobutyrate + H+ | cytosol | 3.5.2.2 | JX_bin_31_GM000205 or JX_bin_31_GM000527 | -
BUP2: Beta-ureidopropionase (D-3-amino-isobutanoate forming) | 3-Ureidoisobutyrate + H2O + 2 H+ -> D-3-Amino-isobutanoate + CO2 + Ammonium | cytosol | - | JX_bin_31_GM000088 | -
DURAD: Dihydrouracil dehydrogenase (NADP) | 5,6-dihydrouracil + NADP+ <-> H+ + NADPH + Uracil | cytosol | 1.3.1.2 | - | -
DURAD2: Dihydrothymin dehydrogenase (NADP) | 5,6-Dihydrothymine + NADP+ <-> H+ + NADPH + Thymine | cytosol | 1.3.1.2 | - | -

Genes: JX_bin_31_GM000088, JX_bin_31_GM000527, JX_bin_31_GM000205